The Consensus Genome-Scale Metabolic Model of Yeast (hongzhonglu/digital_cell_course): N-glycan biosynthesis
Organism: Saccharomyces cerevisiae S288C
11 reactions and 21 genes.

1. alpha 1,2-mannosyltransferase (r_0192), EC 2.4.1.-
   beta-D-mannosyldiacetylchitobiosyldiphosphodolichol + GDP-alpha-D-mannose + H+ → alpha-D-mannosyl-beta-D-mannosyldiacetylchitobiosyldiphosphodolichol + GDP  (Golgi)
   Genes: KTR4 or KTR3 or KRE2 or YUR1 or KTR2 or KTR5 or KTR1 or KTR6
   Evidence: PMID 14752117, 21623372, 8631921, 9020857
   Note: model.S(604,171) curated (PR #222)

2. dolichyl-phosphate D-mannosyltransferase (r_0361), EC 2.4.1.83
   dolichyl phosphate [cytoplasm] + GDP-alpha-D-mannose [cytoplasm] → dolichyl D-mannosyl phosphate [endoplasmic reticulum] + GDP [cytoplasm] + H+ [cytoplasm]
   Genes: DPM1
   Note: model.S(601,318) curated (PR #222)

3. dolichyl-phosphate-mannose--protein mannosyltransferase (r_0362), EC 2.4.1.109
   dolichyl D-mannosyl phosphate → dolichyl phosphate + mannan  (endoplasmic reticulum)
   Genes: (PMT2 and PMT1) or PMT5 or PMT4 or PMT3
   Note: model.S(602,319) curated (PR #222)

4. UDP-N-acetyl-D-glucosamine:dolichyl-phosphate N-acetyl-D-glucosamine phosphotransferase (r_4170), EC 2.7.8.15
   dolichyl phosphate + UDP-N-acetyl-alpha-D-glucosamine ⇌ N-Acetyl-D-glucosaminyldiphosphodolichol + UMP  (endoplasmic reticulum)
   Genes: ALG7
   Note: added after new annotation (PR #142)

5. Dolichyl-diphosphate phosphohydrolase (r_4250), EC 3.6.1.43
   H+ + H2O + Dolichyl diphosphate ⇌ dolichyl phosphate + phosphate  (endoplasmic reticulum)
   Genes: CAX4
   Note: added after new annotation (PR #142) | model.S(602,3615) curated (PR #222)

6. dolichyl beta-D-glucosyl phosphate:D-Man-alpha-(1->2)-D-Man-alpha-(1->2)-D-Man-alpha-(1->3)-[D-Man-alpha-(1->2)-D-Man-alpha-(1->3)-[D-Man-alpha-(1->2)-D-Man-alpha-(1->6)]-D-Man-alpha-(1->6)]-D-Man-beta-(1->4)-D-GlcNAc-beta-(1->4)-D-GlcNAc-diphosphodolichol alpha-1,3-glucosyltransferase (r_4320), EC 2.4.1.267
   H+ + Dolichyl beta-D-glucosyl phosphate + G00007 ⇌ dolichyl phosphate + G10598  (endoplasmic reticulum)
   Genes: ALG6
   Note: added after new annotation (PR #142) | model.S(602,3681) curated (PR #222)

7. dolichyl beta-D-glucosyl phosphate:D-Glc-alpha-(1->3)-D-Man-alpha-(1->2)-D-Man-alpha-(1->2)-D-Man-alpha-(1->3)-[D-Man-alpha-(1->2)-D-Man-alpha-(1->3)-[D-Man-alpha-(1->2)-D-Man-alpha-(1->6)]-D-Man-alpha-(1->6)]-D-Man-beta-(1->4)-D-GlcNAc-beta-(1->4)-D-GlcNAc-diphosphodolichol alpha-1,3-glucosyltransferase (r_4321), EC 2.4.1.265
   H+ + Dolichyl beta-D-glucosyl phosphate + G10598 ⇌ dolichyl phosphate + G10599  (endoplasmic reticulum)
   Genes: ALG8
   Note: added after new annotation (PR #142) | model.S(602,3682) curated (PR #222)

8. UDPglucose:dolichyl-phosphate beta-D-glucosyltransferase (r_4328), EC 2.4.1.117
   dolichyl phosphate + UDP-D-glucose ⇌ 2 H+ + UDP + Dolichyl beta-D-glucosyl phosphate  (endoplasmic reticulum)
   Genes: ALG5
   Note: added after new annotation (PR #142) | MetaNetX ID curated (PR #220) | model.S(602,3689) curated (PR #222)

9. Mannosyl-oligosaccharide glucosidase (EC 3.2.1.106) (Processing A-glucosidase I) (Glucosidase I) (r_4241)
   H2O + G00009 ⇌ G00171 + D-glucose  (endoplasmic reticulum)
   Genes: CWH41
   Note: added after new annotation (PR #142)

10. Glucosidase 2 subunit alpha (EC 3.2.1.84) (Alpha-glucosidase II subunit alpha) (Glucosidase II subunit alpha) (Reversal of TOR2 lethality protein 2) (r_4165)
   H2O + G00171 ⇌ D-glucose + G00010  (endoplasmic reticulum)
   Genes: ROT2
   Note: added after new annotation (PR #142)

11. Glucosidase 2 subunit alpha (EC 3.2.1.84) (Alpha-glucosidase II subunit alpha) (Glucosidase II subunit alpha) (Reversal of TOR2 lethality protein 2) (r_4166)
   H2O + G00010 ⇌ D-glucose + G00011  (endoplasmic reticulum)
   Genes: ROT2
   Note: added after new annotation (PR #142)

Genes: KTR4, KTR3, KRE2, YUR1, KTR2, KTR5, KTR1, KTR6, DPM1, PMT2, PMT1, PMT5, PMT4, PMT3, ROT2, ALG7, CWH41, CAX4, ALG6, ALG8, ALG5